ecModel_batch (Yeast-Species-GEMs, ec_yHMPu5000034710_Kluyveromyces_dobzhanskii_GEM): Peroxisome
Organism: an organism that the file does not name
117 reactions and 21 genes.

1. acetyl-CoA C-acyltransferase (palmitoyl-CoA) (r_0100), EC 2.3.1.16
   3-oxooctadecanoyl-CoA + CoA -> acetyl-CoA + palmitoyl-CoA  (peroxisome)
   Genes: POT1

2. carnitine O-acetyltransferase (r_0253), EC 2.3.1.7
   (R)-carnitine + acetyl-CoA -> CoA + O-acetylcarnitine  (peroxisome)
   Genes: CAT2

3. acyl-CoA oxidase (hexadecanoyl-CoA) (r_0123), EC 1.3.3.6
   oxygen + palmitoyl-CoA -> hexadec-2-enoyl-CoA + hydrogen peroxide  (peroxisome)
   Genes: POX1

4. fatty-acid--CoA ligase (hexadecanoate) (reversible) (r_0402_REV), EC 6.2.1.3
   AMP + diphosphate + palmitoyl-CoA -> ATP + CoA + palmitate  (peroxisome)
   Genes: FAA2

5. fatty-acid--CoA ligase (hexadecanoate) (r_0402), EC 6.2.1.3
   ATP + CoA + palmitate -> AMP + diphosphate + palmitoyl-CoA  (peroxisome)
   Genes: FAA2

6. acetyl-CoA C-acyltransferase (tetracosanoyl-CoA) (r_0101), EC 2.3.1.16
   3-oxohexacosanoyl-CoA + CoA -> acetyl-CoA + tetracosanoyl-CoA  (peroxisome)
   Genes: POT1

7. acyl-CoA oxidase (tetracosanoyl-CoA) (r_2241), EC 1.3.3.6
   oxygen + tetracosanoyl-CoA -> hydrogen peroxide + trans-tetracos-2-enoyl-CoA  (peroxisome)
   Genes: POX1

8. acetyl-CoA C-acyltransferase (myristoyl-CoA) (r_0102), EC 2.3.1.16
   3-oxopalmitoyl-CoA + CoA -> acetyl-CoA + myristoyl-CoA  (peroxisome)
   Genes: POT1

9. acyl-CoA oxidase (tetradecanoyl-CoA) (r_0125), EC 1.3.3.6
   myristoyl-CoA + oxygen -> hydrogen peroxide + trans-tetradec-2-enoyl-CoA  (peroxisome)
   Genes: POX1

10. fatty-acid--CoA ligase (tetradecanoate) (reversible) (r_0412_REV), EC 6.2.1.3
   AMP + diphosphate + myristoyl-CoA -> ATP + CoA + myristate  (peroxisome)
   Genes: FAA2

11. fatty-acid--CoA ligase (tetradecanoate) (r_0412), EC 6.2.1.3
   ATP + CoA + myristate -> AMP + diphosphate + myristoyl-CoA  (peroxisome)
   Genes: FAA2

12. acetyl-CoA C-acyltransferase (lauroyl-CoA) (r_0105), EC 2.3.1.16
   3-oxotetradecanoyl-CoA + CoA -> acetyl-CoA + lauroyl-CoA  (peroxisome)
   Genes: POT1

13. acyl-CoA oxidase (dodecanoyl-CoA) (r_0121), EC 1.3.3.6
   lauroyl-CoA + oxygen -> hydrogen peroxide + trans-dodec-2-enoyl-CoA  (peroxisome)
   Genes: POX1

14. fatty-acid--CoA ligase (dodecanoate) (reversible) (r_0400_REV), EC 6.2.1.3
   AMP + diphosphate + lauroyl-CoA -> ATP + CoA + laurate  (peroxisome)
   Genes: FAA2

15. fatty-acid--CoA ligase (dodecanoate) (r_0400), EC 6.2.1.3
   ATP + CoA + laurate -> AMP + diphosphate + lauroyl-CoA  (peroxisome)
   Genes: FAA2

16. acetyl-CoA C-acyltransferase (octanoyl-CoA) (r_0106), EC 2.3.1.16
   3-oxodecanoyl-CoA + CoA -> acetyl-CoA + octanoyl-CoA  (peroxisome)
   Genes: POT1

17. acyl-CoA oxidase (octanoyl-CoA) (r_2238), EC 1.3.3.6
   octanoyl-CoA + oxygen -> hydrogen peroxide + trans-oct-2-enoyl-CoA  (peroxisome)
   Genes: POX1

18. fatty-acid--CoA ligase (octanoate) (reversible) (r_0410_REV), EC 6.2.1.3
   AMP + diphosphate + octanoyl-CoA -> ATP + CoA + octanoate  (peroxisome)
   Genes: FAA2

19. fatty-acid--CoA ligase (octanoate) (r_0410), EC 6.2.1.3
   ATP + CoA + octanoate -> AMP + diphosphate + octanoyl-CoA  (peroxisome)
   Genes: FAA2

20. acetyl-CoA C-acyltransferase (decanoyl-CoA) (r_0107), EC 2.3.1.16
   3-oxolauroyl-CoA + CoA -> acetyl-CoA + decanoyl-CoA  (peroxisome)
   Genes: POT1

21. acyl-CoA oxidase (decanoyl-CoA) (r_0120), EC 1.3.3.6
   decanoyl-CoA + oxygen -> hydrogen peroxide + trans-dec-2-enoyl-CoA  (peroxisome)
   Genes: POX1

22. fatty-acid--CoA ligase (decanoate) (reversible) (r_0399_REV), EC 6.2.1.3
   AMP + decanoyl-CoA + diphosphate -> ATP + CoA + decanoate  (peroxisome)
   Genes: FAA2

23. fatty-acid--CoA ligase (decanoate) (r_0399), EC 6.2.1.3
   ATP + CoA + decanoate -> AMP + decanoyl-CoA + diphosphate  (peroxisome)
   Genes: FAA2

24. alanine glyoxylate aminotransferase (r_0156), EC 2.6.1.44
   glyoxylate + L-alanine -> L-glycine + pyruvate  (cytoplasm)
   Genes: AGX1

25. carnitine O-acetyltransferase (r_0252), EC 2.3.1.7
   (R)-carnitine + acetyl-CoA -> CoA + O-acetylcarnitine  (cytoplasm)
   Genes: YAT1 or YAT2

26. carnitine O-acetyltransferase (r_0254), EC 2.3.1.7
   CoA + O-acetylcarnitine -> (R)-carnitine + acetyl-CoA  (mitochondrion)
   Genes: CAT2

27. NAD diphosphatase (r_0764), EC 3.6.1.22
   H2O + NAD -> AMP + 2 H+ + NMN  (peroxisome)
   Genes: NPY1

28. acetyl-CoA C-acyltransferase (acetyl-CoA) (r_2283), EC 2.3.1.16
   CoA + acetoacetyl-CoA -> 2 acetyl-CoA  (peroxisome)
   Genes: POT1

29. acetyl-CoA C-acyltransferase (butanoyl-CoA) (r_2284), EC 2.3.1.16
   CoA + 3-oxohexanoyl-CoA -> acetyl-CoA + butanoyl-CoA  (peroxisome)
   Genes: POT1

30. acyl-CoA oxidase (butanoyl-CoA) (r_2236), EC 1.3.3.6
   oxygen + butanoyl-CoA -> hydrogen peroxide + but-2-enoyl-CoA  (peroxisome)
   Genes: POX1

31. acetyl-CoA C-acyltransferase (hexanoyl-CoA) (r_2285), EC 2.3.1.16
   CoA + 3-oxooctanoyl-CoA -> acetyl-CoA + hexanoyl-CoA  (peroxisome)
   Genes: POT1

32. acyl-CoA oxidase (hexanoyl-CoA) (r_2237), EC 1.3.3.6
   oxygen + hexanoyl-CoA -> hydrogen peroxide + trans-hex-2-enoyl-CoA  (peroxisome)
   Genes: POX1

33. acetyl-CoA C-acyltransferase (stearoyl-CoA) (r_2286), EC 2.3.1.16
   CoA + 3-oxoicosanoyl-CoA -> acetyl-CoA + stearoyl-CoA  (peroxisome)
   Genes: POT1

34. acyl-CoA oxidase (octadecanoyl-CoA) (r_0124), EC 1.3.3.6
   oxygen + stearoyl-CoA -> hydrogen peroxide + trans-octadec-2-enoyl-CoA  (peroxisome)
   Genes: POX1

35. fatty-acid--CoA ligase (octadecanoate), peroxisome (reversible) (r_2207_REV), EC 6.2.1.3
   AMP + diphosphate + stearoyl-CoA -> ATP + CoA + stearate  (peroxisome)
   Genes: FAA2

36. fatty-acid--CoA ligase (octadecanoate), peroxisome (r_2207), EC 6.2.1.3
   ATP + CoA + stearate -> AMP + diphosphate + stearoyl-CoA  (peroxisome)
   Genes: FAA2

37. acetyl-CoA C-acyltransferase (icosanoyl-CoA) (r_2287), EC 2.3.1.16
   CoA + 3-oxodocosanoyl-CoA -> acetyl-CoA + icosanoyl-CoA  (peroxisome)
   Genes: POT1

38. acyl-CoA oxidase (icosanoyl-CoA) (r_2239), EC 1.3.3.6
   oxygen + icosanoyl-CoA -> hydrogen peroxide + trans-icos-2-enoyl-CoA  (peroxisome)
   Genes: POX1

39. acetyl-CoA C-acyltransferase (docosanoyl-CoA) (r_2288), EC 2.3.1.16
   CoA + 3-oxotetracosanoyl-CoA -> acetyl-CoA + docosanoyl-CoA  (peroxisome)
   Genes: POT1

40. acyl-CoA oxidase (docosanoyl-CoA) (r_2240), EC 1.3.3.6
   oxygen + docosanoyl-CoA -> hydrogen peroxide + trans-docos-2-enoyl-CoA  (peroxisome)
   Genes: POX1

41. acetyl-CoA C-acyltransferase (cis-tetradec-7-enoyl-CoA) (r_2289), EC 2.3.1.16
   CoA + 3-oxo-cis-hexadec-9-enoyl-CoA -> acetyl-CoA + cis-tetradec-7-enoyl-CoA  (peroxisome)
   Genes: POT1

42. acyl-CoA oxidase (cis-tetradec-7-enoyl-CoA) (r_2243), EC 1.3.3.6
   oxygen + cis-tetradec-7-enoyl-CoA -> hydrogen peroxide + trans-2,cis-7-tetradecadienoyl-CoA  (peroxisome)
   Genes: POX1

43. acetyl-CoA C-acyltransferase (cis-dodec-5-enoyl-CoA) (r_2290), EC 2.3.1.16
   CoA + 3-oxo-cis-tetradec-7-enoyl-CoA -> acetyl-CoA + cis-dodec-5-enoyl-CoA  (peroxisome)
   Genes: POT1

44. acyl-CoA oxidase (cis-dodec-5-enoyl-CoA) (r_2244), EC 1.3.3.6
   oxygen + cis-dodec-5-enoyl-CoA -> hydrogen peroxide + trans-2,cis-5-dodecadienoyl-CoA  (peroxisome)
   Genes: POX1

45. delta3,delta2-enoyl-CoA isomerase (trans-2,cis-5-dodecadienoyl-CoA) (r_2296), EC 5.3.3.8
   trans-2,cis-5-dodecadienoyl-CoA -> trans-3,cis-5-dodecadienoyl-CoA  (peroxisome)
   Genes: ECI1

46. acetyl-CoA C-acyltransferase (cis-dec-3-enoyl-CoA) (r_2291), EC 2.3.1.16
   CoA + 3-oxo-cis-dodec-5-enoyl-CoA -> acetyl-CoA + cis-dec-3-enoyl-CoA  (peroxisome)
   Genes: POT1

47. delta3,delta2-enoyl-CoA isomerase (cis-dec-3-enoyl-CoA) (r_2295), EC 5.3.3.8
   cis-dec-3-enoyl-CoA -> trans-dec-2-enoyl-CoA  (peroxisome)
   Genes: ECI1

48. acetyl-CoA C-acyltransferase (cis-hexadec-7-enoyl-CoA) (r_2292), EC 2.3.1.16
   CoA + 3-oxo-cis-octadec-9-enoyl-CoA -> acetyl-CoA + cis-hexadec-7-enoyl-CoA  (peroxisome)
   Genes: POT1

49. acyl-CoA oxidase (cis-hexadec-7-enoyl-CoA) (r_2246), EC 1.3.3.6
   oxygen + cis-hexadec-7-enoyl-CoA -> hydrogen peroxide + trans-2,cis-7-hexadecadienoyl-CoA  (peroxisome)
   Genes: POX1

50. acetyl-CoA C-acyltransferase (cis-tetradec-5-enoyl-CoA) (r_2293), EC 2.3.1.16
   CoA + 3-oxo-cis-hexadec-7-enoyl-CoA -> acetyl-CoA + cis-tetradec-5-enoyl-CoA  (peroxisome)
   Genes: POT1

51. acyl-CoA oxidase (cis-tetradec-5-enoyl-CoA) (r_2247), EC 1.3.3.6
   oxygen + cis-tetradec-5-enoyl-CoA -> hydrogen peroxide + trans-2,cis-5-tetradecadienoyl-CoA  (peroxisome)
   Genes: POX1

52. delta3,delta2-enoyl-CoA isomerase (trans-2,cis-5-tetradecadienoyl-CoA) (r_2299), EC 5.3.3.8
   trans-2,cis-5-tetradecadienoyl-CoA -> trans-3,cis-5-tetradecadienoyl-CoA  (peroxisome)
   Genes: ECI1

53. acetyl-CoA C-acyltransferase (cis-dodec-3-enoyl-CoA) (r_2294), EC 2.3.1.16
   CoA + 3-oxo-cis-tetradec-5-enoyl-CoA -> acetyl-CoA + cis-dodec-3-enoyl-CoA  (peroxisome)
   Genes: POT1

54. delta3,delta2-enoyl-CoA isomerase (cis-dodec-3-enoyl-CoA) (r_2298), EC 5.3.3.8
   cis-dodec-3-enoyl-CoA -> trans-dodec-2-enoyl-CoA  (peroxisome)
   Genes: ECI1

55. 2,4-dienoyl-CoA reductase (trans-2,trans-4-dodecadienoyl-CoA) (r_2303), EC 1.3.1.34
   H+ + NADPH + trans-2,trans-4-dodecadienoyl-CoA -> NADP(+) + trans-dodec-3-enoyl-CoA  (peroxisome)
   Genes: SPS19

56. isocitrate dehydrogenase (NADP+), peroxisomal (r_0661), EC 1.1.1.42
   isocitrate + NADP(+) -> 2-oxoglutarate + CO2 + NADPH  (peroxisome)
   Genes: IDP3

57. delta3,delta2-enoyl-CoA isomerase (trans-dodec-3-enoyl-CoA) (r_2297), EC 5.3.3.8
   trans-dodec-3-enoyl-CoA -> trans-dodec-2-enoyl-CoA  (peroxisome)
   Genes: ECI1

58. 2,4-dienoyl-CoA reductase (trans-2,trans-4-tetradecadienoyl-CoA) (r_2304), EC 1.3.1.34
   H+ + NADPH + trans-2,trans-4-tetradecadienoyl-CoA -> NADP(+) + trans-tetradec-3-enoyl-CoA  (peroxisome)
   Genes: SPS19

59. delta3,delta2-enoyl-CoA isomerase (trans-tetradec-3-enoyl-CoA) (r_2300), EC 5.3.3.8
   trans-tetradec-3-enoyl-CoA -> trans-tetradec-2-enoyl-CoA  (peroxisome)
   Genes: ECI1

60. fatty acyl-CoA transport via ABC system (C12:0) (r_2219)
   ATP [cytoplasm] + H2O [cytoplasm] + lauroyl-CoA [cytoplasm] -> ADP [cytoplasm] + H+ [cytoplasm] + lauroyl-CoA [peroxisome] + phosphate [cytoplasm]
   Genes: PXA2 and PXA1

61. fatty acyl-CoA transport via ABC system (C14:0) (r_2220)
   ATP [cytoplasm] + H2O [cytoplasm] + myristoyl-CoA [cytoplasm] -> ADP [cytoplasm] + H+ [cytoplasm] + myristoyl-CoA [peroxisome] + phosphate [cytoplasm]
   Genes: PXA2 and PXA1

62. fatty acyl-CoA transport via ABC system (C16:0) (r_2221)
   ATP [cytoplasm] + H2O [cytoplasm] + palmitoyl-CoA [cytoplasm] -> ADP [cytoplasm] + H+ [cytoplasm] + palmitoyl-CoA [peroxisome] + phosphate [cytoplasm]
   Genes: PXA2 and PXA1

63. fatty acyl-CoA transport via ABC system (C16:1) (r_2222)
   ATP [cytoplasm] + H2O [cytoplasm] + palmitoleoyl-CoA(4-) [cytoplasm] -> ADP [cytoplasm] + H+ [cytoplasm] + phosphate [cytoplasm] + palmitoleoyl-CoA(4-) [peroxisome]
   Genes: PXA2 and PXA1

64. acyl-CoA oxidase (palmitoleoyl-CoA) (r_2242), EC 1.3.3.6
   oxygen + palmitoleoyl-CoA(4-) -> hydrogen peroxide + trans-2,cis-9-hexadecadienoyl-CoA  (peroxisome)
   Genes: POX1

65. fatty-acid--CoA ligase (hexadecenoate), peroxisome (reversible) (r_2206_REV), EC 6.2.1.3
   AMP + diphosphate + palmitoleoyl-CoA(4-) -> ATP + CoA + palmitoleate  (peroxisome)
   Genes: FAA2

66. fatty-acid--CoA ligase (hexadecenoate), peroxisome (r_2206), EC 6.2.1.3
   ATP + CoA + palmitoleate -> AMP + diphosphate + palmitoleoyl-CoA(4-)  (peroxisome)
   Genes: FAA2

67. fatty acyl-CoA transport via ABC system (C18:0) (r_2223)
   ATP [cytoplasm] + H2O [cytoplasm] + stearoyl-CoA [cytoplasm] -> ADP [cytoplasm] + H+ [cytoplasm] + phosphate [cytoplasm] + stearoyl-CoA [peroxisome]
   Genes: PXA2 and PXA1

68. fatty acyl-CoA transport via ABC system (C18:1) (r_2224)
   ATP [cytoplasm] + H2O [cytoplasm] + oleoyl-CoA [cytoplasm] -> ADP [cytoplasm] + H+ [cytoplasm] + oleoyl-CoA [peroxisome] + phosphate [cytoplasm]
   Genes: PXA2 and PXA1

69. acyl-CoA oxidase (oleoyl-CoA) (r_2245), EC 1.3.3.6
   oleoyl-CoA + oxygen -> hydrogen peroxide + trans-2,cis-9-octadecadienoyl-CoA  (peroxisome)
   Genes: POX1

70. fatty-acid--CoA ligase (octadecenoate), peroxisome (reversible) (r_2208_REV), EC 6.2.1.3
   AMP + diphosphate + oleoyl-CoA -> ATP + CoA + oleate  (peroxisome)
   Genes: FAA2

71. fatty-acid--CoA ligase (octadecenoate), peroxisome (r_2208), EC 6.2.1.3
   ATP + CoA + oleate -> AMP + diphosphate + oleoyl-CoA  (peroxisome)
   Genes: FAA2

72. fatty acyl-CoA transport via ABC system (C20:0) (r_2225)
   ATP [cytoplasm] + H2O [cytoplasm] + icosanoyl-CoA [cytoplasm] -> ADP [cytoplasm] + H+ [cytoplasm] + phosphate [cytoplasm] + icosanoyl-CoA [peroxisome]
   Genes: PXA2 and PXA1

73. fatty acyl-CoA transport via ABC system (C22:0) (r_2226)
   ATP [cytoplasm] + H2O [cytoplasm] + docosanoyl-CoA [cytoplasm] -> ADP [cytoplasm] + H+ [cytoplasm] + phosphate [cytoplasm] + docosanoyl-CoA [peroxisome]
   Genes: PXA2 and PXA1

74. fatty acyl-CoA transport via ABC system (C24:0) (r_2227)
   ATP [cytoplasm] + H2O [cytoplasm] + tetracosanoyl-CoA [cytoplasm] -> ADP [cytoplasm] + H+ [cytoplasm] + phosphate [cytoplasm] + tetracosanoyl-CoA [peroxisome]
   Genes: PXA2 and PXA1

75. fatty acyl-CoA transport via ABC system (C26:0) (r_2228)
   ATP [cytoplasm] + H2O [cytoplasm] + hexacosanoyl-CoA [cytoplasm] -> ADP [cytoplasm] + H+ [cytoplasm] + hexacosanoyl-CoA [peroxisome] + phosphate [cytoplasm]
   Genes: PXA2 and PXA1

76. acyl-CoA oxidase (hexacosanoyl-CoA) (r_0122), EC 1.3.3.6
   hexacosanoyl-CoA + oxygen -> hydrogen peroxide + trans-hexacos-2-enoyl-CoA  (peroxisome)
   Genes: POX1

77. catalase (No1) (r_0255No1)
   2 hydrogen peroxide + 2.2222e-09 prot_A0A0A8L4D5 -> 2 H2O + oxygen  (cytoplasm)
   Genes: CTT1

78. catalase (No1) (r_0256No1)
   2 hydrogen peroxide [peroxisome] + 2.2222e-09 prot_A0A0A8L6D6 [cytoplasm] -> 2 H2O [peroxisome] + oxygen [peroxisome]
   Genes: CTA1

79. mevalonate kinase (atp) (No1) (r_0735No1)
   (R)-mevalonate + ATP + 1.2684e-05 prot_A0A0A8L4J9 -> (R)-5-phosphomevalonic acid + ADP + H+  (cytoplasm)
   Genes: ERG12

80. mevalonate kinase (ctp) (No1) (r_0736No1)
   (R)-mevalonate + CTP + 1.2684e-05 prot_A0A0A8L4J9 -> (R)-5-phosphomevalonic acid + CDP + H+  (cytoplasm)
   Genes: ERG12

81. mevalonate kinase (gtp) (No1) (r_0737No1)
   (R)-mevalonate + GTP + 1.2684e-05 prot_A0A0A8L4J9 -> (R)-5-phosphomevalonic acid + GDP + H+  (cytoplasm)
   Genes: ERG12

82. mevalonate kinase (UTP) (No1) (r_0738No1)
   (R)-mevalonate + UTP + 1.2684e-05 prot_A0A0A8L4J9 -> (R)-5-phosphomevalonic acid + H+ + UDP  (cytoplasm)
   Genes: ERG12

83. isocitrate dehydrogenase (No1) (r_2131No1)
   isocitrate [mitochondrion] + NADP(+) [mitochondrion] + 4.7646e-06 prot_A0A0A8L1Q0 [cytoplasm] -> 2-oxoglutarate [mitochondrion] + CO2 [mitochondrion] + NADPH [mitochondrion]
   Genes: IDP1

84. isocitrate dehydrogenase (NADP) (r_0659), EC 1.1.1.42
   isocitrate + NADP(+) -> 2-oxoglutarate + CO2 + NADPH  (cytoplasm)
   Genes: IDP2

85. isocitrate dehydrogenase (NADP) (reversible) (r_0659_REV), EC 1.1.1.42
   2-oxoglutarate + CO2 + NADPH -> isocitrate + NADP(+)  (cytoplasm)
   Genes: IDP2

86. fatty-acid--CoA ligase (dodecanoate), ER membrane (r_2194), EC 6.2.1.3
   CoA + ATP + laurate -> lauroyl-CoA + AMP + diphosphate  (endoplasmic reticulum membrane)
   Genes: FAA1

87. fatty-acid--CoA ligase (dodecanoate), ER membrane (reversible) (r_2194_REV), EC 6.2.1.3
   lauroyl-CoA + AMP + diphosphate -> CoA + ATP + laurate  (endoplasmic reticulum membrane)
   Genes: FAA1

88. fatty-acid--CoA ligase (tetradecanoate), ER membrane (r_2195), EC 6.2.1.3
   CoA + ATP + myristate -> myristoyl-CoA + AMP + diphosphate  (endoplasmic reticulum membrane)
   Genes: FAA4 or FAA1

89. fatty-acid--CoA ligase (tetradecanoate), ER membrane (reversible) (r_2195_REV), EC 6.2.1.3
   myristoyl-CoA + AMP + diphosphate -> CoA + ATP + myristate  (endoplasmic reticulum membrane)
   Genes: FAA4 or FAA1

90. fatty-acid--CoA ligase (hexadecanoate), ER membrane (r_2196), EC 6.2.1.3
   CoA + ATP + palmitate -> palmitoyl-CoA + AMP + diphosphate  (endoplasmic reticulum membrane)
   Genes: FAA4 or FAA1

91. fatty-acid--CoA ligase (hexadecanoate), ER membrane (reversible) (r_2196_REV), EC 6.2.1.3
   palmitoyl-CoA + AMP + diphosphate -> CoA + ATP + palmitate  (endoplasmic reticulum membrane)
   Genes: FAA4 or FAA1

92. fatty-acid--CoA ligase (hexadecenoate), ER membrane (r_2197), EC 6.2.1.3
   CoA + ATP + palmitoleate -> palmitoleoyl-CoA(4-) + AMP + diphosphate  (endoplasmic reticulum membrane)
   Genes: FAA4 or FAA1

93. fatty-acid--CoA ligase (hexadecenoate), ER membrane (reversible) (r_2197_REV), EC 6.2.1.3
   palmitoleoyl-CoA(4-) + AMP + diphosphate -> CoA + ATP + palmitoleate  (endoplasmic reticulum membrane)
   Genes: FAA4 or FAA1

94. fatty-acid--CoA ligase (octadecanoate), ER membrane (r_2198), EC 6.2.1.3
   CoA + ATP + stearate -> stearoyl-CoA + AMP + diphosphate  (endoplasmic reticulum membrane)
   Genes: FAA4 or FAA1

95. fatty-acid--CoA ligase (octadecanoate), ER membrane (reversible) (r_2198_REV), EC 6.2.1.3
   stearoyl-CoA + AMP + diphosphate -> CoA + ATP + stearate  (endoplasmic reticulum membrane)
   Genes: FAA4 or FAA1

96. fatty-acid--CoA ligase (octadecenoate), ER membrane (r_2199), EC 6.2.1.3
   CoA + ATP + oleate -> oleoyl-CoA + AMP + diphosphate  (endoplasmic reticulum membrane)
   Genes: FAA4 or FAA1

97. fatty-acid--CoA ligase (octadecenoate), ER membrane (reversible) (r_2199_REV), EC 6.2.1.3
   oleoyl-CoA + AMP + diphosphate -> CoA + ATP + oleate  (endoplasmic reticulum membrane)
   Genes: FAA4 or FAA1

98. fatty-acid--CoA ligase (dodecanoate), lipid particle (r_2200), EC 6.2.1.3
   CoA + ATP + laurate -> diphosphate + AMP + lauroyl-CoA  (lipid particle)
   Genes: FAA1

99. fatty-acid--CoA ligase (dodecanoate), lipid particle (reversible) (r_2200_REV), EC 6.2.1.3
   diphosphate + AMP + lauroyl-CoA -> CoA + ATP + laurate  (lipid particle)
   Genes: FAA1

100. fatty-acid--CoA ligase (tetradecanoate), lipid particle (r_2201), EC 6.2.1.3
   CoA + ATP + myristate -> diphosphate + AMP + myristoyl-CoA  (lipid particle)
   Genes: FAA4 or FAA1

101. fatty-acid--CoA ligase (tetradecanoate), lipid particle (reversible) (r_2201_REV), EC 6.2.1.3
   diphosphate + AMP + myristoyl-CoA -> CoA + ATP + myristate  (lipid particle)
   Genes: FAA4 or FAA1

102. fatty-acid--CoA ligase (hexadecanoate), lipid particle (r_2202), EC 6.2.1.3
   CoA + ATP + palmitate -> diphosphate + AMP + palmitoyl-CoA  (lipid particle)
   Genes: FAA4 or FAA1

103. fatty-acid--CoA ligase (hexadecanoate), lipid particle (reversible) (r_2202_REV), EC 6.2.1.3
   diphosphate + AMP + palmitoyl-CoA -> CoA + ATP + palmitate  (lipid particle)
   Genes: FAA4 or FAA1

104. fatty-acid--CoA ligase (hexadecenoate), lipid particle (r_2203), EC 6.2.1.3
   CoA + ATP + palmitoleate -> diphosphate + AMP + palmitoleoyl-CoA(4-)  (lipid particle)
   Genes: FAA4 or FAA1

105. fatty-acid--CoA ligase (hexadecenoate), lipid particle (reversible) (r_2203_REV), EC 6.2.1.3
   diphosphate + AMP + palmitoleoyl-CoA(4-) -> CoA + ATP + palmitoleate  (lipid particle)
   Genes: FAA4 or FAA1

106. fatty-acid--CoA ligase (octadecanoate), lipid particle (r_2204), EC 6.2.1.3
   CoA + ATP + stearate -> diphosphate + AMP + stearoyl-CoA  (lipid particle)
   Genes: FAA4 or FAA1

107. fatty-acid--CoA ligase (octadecanoate), lipid particle (reversible) (r_2204_REV), EC 6.2.1.3
   diphosphate + AMP + stearoyl-CoA -> CoA + ATP + stearate  (lipid particle)
   Genes: FAA4 or FAA1

108. fatty-acid--CoA ligase (octadecenoate), lipid particle (r_2205), EC 6.2.1.3
   CoA + ATP + oleate -> diphosphate + AMP + oleoyl-CoA  (lipid particle)
   Genes: FAA4 or FAA1

109. fatty-acid--CoA ligase (octadecenoate), lipid particle (reversible) (r_2205_REV), EC 6.2.1.3
   diphosphate + AMP + oleoyl-CoA -> CoA + ATP + oleate  (lipid particle)
   Genes: FAA4 or FAA1

110. fatty-acid--CoA ligase (arachidate), cell envelope (r_2209), EC 6.2.1.3
   ATP + CoA + arachidate -> AMP + diphosphate + icosanoyl-CoA  (cell envelope)
   Genes: FAA3

111. fatty-acid--CoA ligase (arachidate), cell envelope (reversible) (r_2209_REV), EC 6.2.1.3
   AMP + diphosphate + icosanoyl-CoA -> ATP + CoA + arachidate  (cell envelope)
   Genes: FAA3

112. fatty-acid--CoA ligase (behenate), cell envelope (r_2210), EC 6.2.1.3
   ATP + CoA + behenate -> AMP + diphosphate + docosanoyl-CoA  (cell envelope)
   Genes: FAA3

113. fatty-acid--CoA ligase (behenate), cell envelope (reversible) (r_2210_REV), EC 6.2.1.3
   AMP + diphosphate + docosanoyl-CoA -> ATP + CoA + behenate  (cell envelope)
   Genes: FAA3

114. fatty-acid--CoA ligase (lignoceric acid), cell envelope (r_2211), EC 6.2.1.3
   ATP + CoA + lignoceric acid -> AMP + diphosphate + tetracosanoyl-CoA  (cell envelope)
   Genes: FAA3

115. fatty-acid--CoA ligase (lignoceric acid), cell envelope (reversible) (r_2211_REV), EC 6.2.1.3
   AMP + diphosphate + tetracosanoyl-CoA -> ATP + CoA + lignoceric acid  (cell envelope)
   Genes: FAA3

116. fatty-acid--CoA ligase (cerotic acid), cell envelope (r_2212), EC 6.2.1.3
   ATP + CoA + cerotic acid -> AMP + diphosphate + hexacosanoyl-CoA  (cell envelope)
   Genes: FAA3

117. fatty-acid--CoA ligase (cerotic acid), cell envelope (reversible) (r_2212_REV), EC 6.2.1.3
   AMP + diphosphate + hexacosanoyl-CoA -> ATP + CoA + cerotic acid  (cell envelope)
   Genes: FAA3

Genes: POT1, POX1, AGX1, YAT1, YAT2, CAT2, FAA2, IDP2, IDP3, NPY1, FAA1, FAA4, FAA3, ECI1, SPS19, PXA2, PXA1, CTT1, CTA1, ERG12, IDP1